A KEGG organism pathway
Organism: Streptococcus agalactiae SA20 (Prokaryotes > Bacteria > Bacilli > Streptococcus)
Projected from a reference pathway through KEGG orthologs, so not all of it need apply to this organism.

[Reaction sequence 1]
1. Ascorbate => L-Ascorbate 6-phosphate. Protein N(pi)-phospho-L-histidine + Ascorbate <=> Protein histidine + L-Ascorbate 6-phosphate (R07671, EC 2.7.1.194). Catalysed by ascorbate PTS system EIIA or EIIAB component: SaSA20_1521; ascorbate PTS system EIIB component: SaSA20_0190, SaSA20_1522; ascorbate PTS system EIIC component: SaSA20_0191, SaSA20_1523.
2. L-Ascorbate 6-phosphate => 3-Dehydro-L-gulonate 6-phosphate. L-Ascorbate 6-phosphate + H2O <=> 3-Dehydro-L-gulonate 6-phosphate (R07677, EC 3.1.1.-). Catalysed by L-ascorbate 6-phosphate lactonase: SaSA20_1508.
3. 3-Dehydro-L-gulonate 6-phosphate => L-Xylulose 5-phosphate. 3-Dehydro-L-gulonate 6-phosphate + H+ <=> L-Xylulose 5-phosphate + CO2 (R07125, EC 4.1.1.85). Catalysed by 3-dehydro-L-gulonate-6-phosphate decarboxylase: ulaD (SaSA20_1520).
4. L-Xylulose 5-phosphate => L-Ribulose 5-phosphate. L-Ribulose 5-phosphate <=> L-Xylulose 5-phosphate (R03244, EC 5.1.3.22). Catalysed by L-ribulose-5-phosphate 3-epimerase: SaSA20_1519.
5. L-Ribulose 5-phosphate <=> D-Xylulose 5-phosphate (R05850, EC 5.1.3.4). Catalysed by L-ribulose-5-phosphate 4-epimerase: sgaE (SaSA20_1518).

[Further reactions]
  beta-D-Glucuronoside => D-Glucuronate. H2O + beta-D-Glucuronoside <=> D-Glucuronate + Alcohol (R01478, EC 3.2.1.31). Catalysed by beta-glucuronidase: SaSA20_0579.

The pathway described above: Ascorbate and aldarate metabolism - Streptococcus agalactiae SA20
KEGG pathway sags00053
Class: Metabolism > Carbohydrate metabolism

[Modules complete in this genome]
  Ascorbate degradation, ascorbate => D-xylulose-5P (M00550)
